One subsystem of SRR9205629.asm1 (Gibbons-Lab/2021_microbiome_course_data), a genome-scale metabolic model of an organism or community that the file does not name: 5 reactions and 3 genes.
The model file names no subsystems; reactions are grouped by the subsystem or pathway that their identifiers have in BiGG, VMH, KEGG or MetaCyc, so a group may be only a fragment of its pathway.

- L-Arabinose + H+ + NADPH <=> L Arabinitol + NADP+ in the cytosol. Arabinose reductase (EC 1.1.1.2, 1.1.1.21), encoded by k141_72_85. MetaNetX MNXR95911.
- 2 Glyoxylate + H+ => 2 Hydroxy 3 oxopropanoate + CO2 in the cytosol. Glyoxalate carboligase (EC 4.1.1.47), encoded by k141_11_43. Rhea 10136, 10137; KEGG R00013; MetaNetX MNXR100303.
- (R)-Glycerate + NAD+ <=> 2 Hydroxy 3 oxopropanoate + H+ + NADH in the cytosol. 2 hydroxy 3 oxopropionate reductase  NAD (EC 1.1.1.60), no gene assigned. Rhea 18845, 18846; KEGG R01745; MetaNetX MNXR100682.
- Beta D glucose 6 phosphate <=> Beta D Glucose 1 phosphate in the cytosol. B phosphoglucomutase (EC 5.4.2.6), no gene assigned. Rhea 20113, 20114; KEGG R02728; MetaNetX MNXR102549.
- FADH2 [cytosol] + 2 H+ [extracellular space] + Menaquinone 7 [cytosol] => FAD [cytosol] + 2 H+ [cytosol] + Menaquinol 7 [cytosol]. Succinate dehydrogenase, encoded by k141_15_17. MetaNetX MNXR104631.

Genes: k141_72_85, k141_11_43, k141_15_17

Subsystem: Carbohydrates and related molecules